Rhodobacter sphaeroides 265 (YiannisVasilas/Project): Lipoic acid metabolism
Organism: Cereibacter sphaeroides
4 reactions and 4 genes.
The model file names no subsystems; reactions are grouped by the subsystem or pathway that their identifiers have in BiGG, VMH, KEGG or MetaCyc, so a group may be only a fragment of its pathway.

1. lipoyl synthase, EC 2.8.1.8
   2 S-Adenosyl-L-methionine + 2 H + 2 Sulfur + Octanoyl-[acp] <-> 2 L-Methionine + 2 5'-Deoxyadenosine + Lipoyl-[acp]  (cytosol)
   Genes: 130_56 or 128_43

2. lipoate-protein ligase B, EC 2.3.1.181
   Apoprotein + Lipoyl-[acp] <-> H + Acyl-carrierprotein + ProteinN6-(lipoyl)lysine  (cytosol)
   Genes: 110_37 or 129_84

3. lipoate-protein ligase B, EC 2.3.1.181
   Octanoyl-[acp] + Apoprotein <-> H + Acyl-carrierprotein + ProteinN6-(octanoyl)lysine  (cytosol)
   Genes: 110_37 or 129_84

4. lipoyl synthase, EC 2.8.1.8
   2 S-Adenosyl-L-methionine + 2 H + 2 Sulfur + ProteinN6-(octanoyl)lysine -> 2 L-Methionine + 2 5'-Deoxyadenosine + ProteinN6-(lipoyl)lysine  (cytosol)
   Genes: 130_56 or 128_43